One subsystem of 34062.3 (emmamglass/ProbioticsAndWomensHealth), a genome-scale metabolic model of Faucicola osloensis: 10 reactions and 11 genes.
The model file names no subsystems; reactions are grouped by the subsystem or pathway that their identifiers have in BiGG, VMH, KEGG or MetaCyc, so a group may be only a fragment of its pathway.
Identifiers like snu:SPNA45_01674 are KEGG genes, often of other species, which seem to stand in for this genome's matching genes.

1. Phosphogluconate Dehydrogenase (Decarboxylating), EC 1.1.1.351, 1.1.1.44
   6-Phospho-D-gluconate + NADP ⇌ D-Ribulose5-phosphate + NADPH + CO2  (cytosol)
   Genes: snu:SPNA45_01674 or mara:D0851_02220

2. 5-phosphoribose isomerase, EC 5.3.1.6
   ribose-5-phosphate ⇌ D-Ribulose5-phosphate  (cytosol)
   Genes: dfg:B0537_15720 or mos:AXE82_00295

3. Erythrose-4-Phosphate Epimerase, EC 5.1.3.1
   D-Ribulose5-phosphate ⇌ D-Xylulose5-phosphate  (cytosol)
   Genes: mos:AXE82_10070

4. Transketolase, EC 2.2.1.1
   alpha-D-Ribose 5-phosphate + D-Xylulose5-phosphate ⇌ Sedoheptulose7-phosphate + Glyceraldehyde3-phosphate  (cytosol)
   Genes: mos:AXE82_00970

5. D-Fructose 6-phosphate:D-glyceraldehyde-3-phosphate glycolaldehyde transferase, EC 2.2.1.1
   D-Xylulose5-phosphate + D-Erythrose4-phosphate ⇌ Glyceraldehyde3-phosphate + 6-O-phosphonato-beta-D-fructofuranose  (cytosol)
   Genes: mos:AXE82_00970

6. Transaldolase, EC 2.2.1.2
   Glyceraldehyde3-phosphate + Sedoheptulose7-phosphate ⇌ D-fructose-6-phosphate + D-Erythrose4-phosphate  (cytosol)
   Genes: mos:AXE82_01265

7. D-Arabino-Hex-3-Ulose-6-Phosphate Isomerase, EC 5.3.1.27
   D-arabino-6-Phospho-hex-3-ulose ⇌ 6-O-phosphonato-beta-D-fructofuranose  (cytosol)
   Genes: mzi:HWN40_01805

8. D-Arabino-Hex-3-Ulose-6-Phosphate Formaldehyde-Lyase (D-Ribulose-5-Phosphate-Forming), EC 4.1.2.43
   Formaldehyde + D-Ribulose5-phosphate ⇌ D-arabino-6-Phospho-hex-3-ulose  (cytosol)
   Genes: mzi:HWN40_01805

9. Phosphoglucomutase, EC 5.4.2.2, 5.4.2.7
   Ribose 1-phosphate ⇌ alpha-D-Ribose 5-phosphate  (cytosol)
   Genes: mos:AXE82_09875 or scou:SCORR_v1c07590

10. 5-phosphoribose pyrophosphorylase, EC 2.7.6.1
   ATP + ribose-5-phosphate ⇌ AMP + H+ + PRPP  (cytosol)
   Genes: mos:AXE82_06235

Genes: snu:SPNA45_01674, mara:D0851_02220, dfg:B0537_15720, mos:AXE82_00295, mos:AXE82_10070, mos:AXE82_00970, mos:AXE82_01265, mzi:HWN40_01805, mos:AXE82_09875, scou:SCORR_v1c07590, mos:AXE82_06235

Subsystem: Pentose phosphate pathway